One subsystem of Lactobacillus rhamnosus strain CNCM-I-3698 (Tjmoutinho/Lactobacillus), a genome-scale metabolic model of Lacticaseibacillus rhamnosus: 3 reactions and 3 genes.
The model file names no subsystems; reactions are grouped by the subsystem or pathway that their identifiers have in BiGG, VMH, KEGG or MetaCyc, so a group may be only a fragment of its pathway.

reaction | equation | compartment | EC | gene rule | PMID
glutamate racemase | L-Glutamate <=> D-Glutamate | cytosol | 5.1.1.3 | 47715__SBML_DOTZSBML_DOT__peg_._588 or 47715__SBML_DOTZSBML_DOT__peg_._2994 | -
UDP-N-acetylmuramoyl-L-alanine:D-glutamate ligase(ADP-forming) | ATP + D-Glutamate + UDP-N-acetylmuramoyl-L-alanine => ADP + Phosphate + H+ + UDP-N-acetylmuramoyl-L-alanyl-D-glutamate | cytosol | 6.3.2.9 | 47715__SBML_DOTZSBML_DOT__peg_._1385 | -
UDP-N-acetylmuramate:L-alanine ligase (ADP-forming) | ATP + L-Alanine + UDP-MurNAc => ADP + Phosphate + H+ + UDP-N-acetylmuramoyl-L-alanine | cytosol | 6.3.2.8 | - | -

Genes: 47715__SBML_DOTZSBML_DOT__peg_._1385, 47715__SBML_DOTZSBML_DOT__peg_._588, 47715__SBML_DOTZSBML_DOT__peg_._2994

Subsystem: D-Glutamine and D-glutamate metabolism